The Consensus Genome-Scale Metabolic Model of Yeast (saranicolesousa/S4WC): genome-scale metabolic model of Saccharomyces cerevisiae S288C
File Scer_smetana.xml in the GitHub repository saranicolesousa/S4WC.

The model has 4102 reactions, 2748 metabolites and 1143 genes. Metabolites by compartment: cytoplasm 858, mitochondrion 344, extracellular 279, endoplasmic reticulum membrane 239, lipid particle 145, mitochondrial membrane 145, peroxisome 132, endoplasmic reticulum 129, cell envelope 121, vacuolar membrane 86, nucleus 79, Golgi membrane 78, Golgi 61, vacuole 52.

Subsystems (reactions, genes):
- Glycerophospholipid metabolism: 471, 32
- Glycerolipid metabolism: 364, 29
- Exchange reaction: 273, 0
- Transport [c, e]: 267, 119
- Inositol phosphate metabolism: 213, 31
- SLIME reaction: 188, 0
- Sphingoglycolipid metabolism: 170, 6
- Transport [c, m]: 133, 37
- Purine metabolism: 97, 57
- Sphingolipid metabolism: 88, 21
- Fatty acid degradation: 82, 6
- Transport [erm, lp]: 78, 0
- Transport [c, erm]: 72, 3
- Pyrimidine metabolism: 66, 36
- Transport [ce, erm]: 60, 2
- Transport [c, v]: 57, 23
- Transport [c, n]: 49, 0
- Fatty acid biosynthesis: 46, 15
- Transport [c, p]: 45, 4
- Biosynthesis of unsaturated fatty acids: 44, 9
- Steroid biosynthesis: 43, 20
- Transport [er, g]: 41, 1
- Transport [erm, gm]: 40, 3
- Transport [erm, vm]: 40, 0
- tRNA metabolism: 39, 39
- Transport [c, ce]: 36, 11
- Fatty acid ester pathway: 35, 26
- Glycolysis / gluconeogenesis: 34, 46
- Transport [c, lp]: 34, 0
- Glycine, serine and threonine metabolism: 33, 23
- Terpenoid backbone biosynthesis: 33, 14
- Arginine and proline metabolism: 31, 19
- Cysteine and methionine metabolism: 30, 30
- Transport [c, er]: 30, 6
- Transport [erm, mm]: 30, 0
- N-glycan biosynthesis: 25, 33
- Pyruvate metabolism: 24, 28
- Valine, leucine and isoleucine metabolism: 23, 12
- Glutathione metabolism: 22, 32
- Alanine, aspartate and glutamate metabolism: 21, 26
- Phenylalanine, tyrosine and tryptophan biosynthesis: 21, 14
- Tryptophan metabolism: 21, 16
- Complex alcohol metabolism: 21, 16
- Nicotinate and nicotinamide metabolism: 21, 21
- Starch and sucrose metabolism: 20, 33
- Citrate cycle (TCA cycle): 20, 26
- Porphyrin and chlorophyll metabolism: 17, 25
- Alternate carbon metabolism: 17, 12
- Transport [c, g]: 17, 5
- Riboflavin metabolism: 16, 15
- Pentose phosphate pathway: 16, 21
- Thiamine metabolism: 16, 10
- Folate biosynthesis: 15, 11
- Sulfur metabolism: 15, 14
- Oxidative phosphorylation: 15, 73
- Transport [c, mm]: 15, 1
- Transport [c, vm]: 14, 1
- Histidine metabolism: 13, 10
- Ubiquinone and other terpenoid-quinone biosynthesis: 12, 12
- Vitamin b6 metabolism: 12, 9
- One carbon pool by folate: 12, 10
- Fructose and mannose metabolism: 12, 14
- Dipeptidases: 12, 3
- Pantothenate and coa biosynthesis: 11, 11
- Arginine biosynthesis: 11, 9
- Tyrosine metabolism: 10, 7
- Glyoxylate and dicarboxylate metabolism: 10, 6
- Amino sugar and nucleotide sugar metabolism: 10, 13
- Galactose metabolism: 10, 6
- Lysine metabolism: 9, 11
- Glycosylphosphatidylinositol (gpi)-anchor biosynthesis: 9, 16
- Pentose and glucuronate interconversions: 9, 5
- Growth: 9, 0
- Transport [erm, n]: 8, 0
- Transport [vm, gm]: 8, 0
- Transport [vm, ce]: 8, 0
- Phenylalanine metabolism: 7, 13
- Nitrogen metabolism: 7, 3
- Butanoate metabolism: 6, 5
- Arachidonic acid metabolism: 6, 1
- Transport [c, gm]: 6, 0
- Transport [m, mm]: 6, 3
- Methylglyoxal metabolism: 6, 6
- Biotin metabolism: 5, 4
- C5-branched dibasic acid metabolism: 5, 4
- Transport [erm, er]: 5, 1
- Transport [p, m]: 5, 0
- Propanoate metabolism: 4, 3
- Phosphatidylinositol signaling system: 4, 1
- Beta-alanine metabolism: 4, 2
- Cyclic nucleotide metabolism: 3, 1
- Carnitine metabolism: 3, 3
- Cellular response to anaerobic conditions: 3, 2
- Ascospore biosynthesis: 2, 1
- Superoxide metabolism: 2, 2
- Other: 2, 2
- Ascorbate and aldarate metabolism: 2, 1
- Taurine and hypotaurine metabolism: 2, 0
- Transport[c, e]: 2, 1
- Transport [e, ce]: 1, 2
- Transport [m, v]: 1, 2
- Threonylcarbamoyladenosine metabolism: 1, 1
- DNA repair: 1, 1
- Insect hormone biosynthesis: 1, 1
- Transport between c and e: 1, 0

Biomass reaction biomass pseudoreaction: 55.3 ATP + 55.3 H2O + lipid + 3 NADPH + protein + carbohydrate + RNA + DNA + cofactor + ion => 55.3 ADP + biomass + 52.3 H+ + 3 NADP(+) + 55.3 phosphate